One subsystem of The Consensus Genome-Scale Metabolic Model of Yeast (hongzhonglu/digital_cell_course), a genome-scale metabolic model of Saccharomyces cerevisiae S288C: 14 reactions and 19 genes.

1. acetyl-CoA synthetase, EC 6.2.1.1
   acetate + ATP + CoA → acetyl-CoA + AMP + diphosphate  (cytoplasm)
   Genes: ACS1 [YAL054C] or ACS2 [YLR153C]
   Evidence: PMID 8910545

2. acetyl-CoA synthetase nuclear, EC 6.2.1.1
   acetate + ATP + CoA → acetyl-CoA + AMP + diphosphate  (nucleus)
   Genes: ACS2 [YLR153C]
   Evidence: PMID 16857587

3. aldehyde dehydrogenase (acetylaldehyde, NADP), EC 1.2.1.5
   acetaldehyde + H2O + NADP(+) → acetate + 2 H+ + NADPH  (mitochondrion)
   Genes: ALD5 [YER073W] or ALD4 [YOR374W]
   Evidence: PMID 15256563

4. succinyl-CoA:acetate CoA transferase, EC 3.1.2.1
   acetate + succinyl-CoA ⇌ acetyl-CoA + succinate  (mitochondrion)
   Genes: ACH1 [YBL015W]
   Evidence: PMID 19298859

5. acetyl-CoA hydrolase, EC 3.1.2.1
   acetyl-CoA + H2O → acetate + CoA + H+  (mitochondrion)
   Genes: ACH1 [YBL015W]

6. homocitrate synthase, EC 2.3.3.14
   2-oxoglutarate + acetyl-CoA + H2O → CoA + H+ + homocitrate  (mitochondrion)
   Genes: LYS21 [YDL131W] or LYS20 [YDL182W]
   Note: MetaNetX ID curated (PR #220)

7. L-lactaldehyde:NADP+ 1-oxidoreductase, EC 1.1.1.-, 1.1.1.21, 1.1.1.265, 1.1.1.283
   H+ + methylglyoxal + NADPH → (S)-lactaldehyde + NADP(+)  (cytoplasm)
   Genes: GRE3 [YHR104W] or GRE2 [YOL151W]
   Evidence: PMID 12722185

8. lactaldehyde dehydrogenase
   (S)-lactaldehyde + H2O + NAD → (S)-lactate + 2 H+ + NADH  (cytoplasm)
   Genes: GRE2 [YOL151W]
   Evidence: PMID 3908097

9. malic enzyme (NADP), EC 1.1.1.38
   (S)-malate + NADP(+) → CO2 + NADPH + pyruvate  (mitochondrion)
   Genes: MAE1 [YKL029C]
   Evidence: PMID 9603875, 15491864, 22851014

10. (R)-2-hydroxyglutarate:pyruvate oxidoreductase, EC 1.1.99.40
   pyruvate + 2-hydroxyglutarate → (R)-lactate + 2-oxoglutarate  (mitochondrion)
   Genes: DLD2 [YDL178W] or DLD3 [YEL071W]

11. (R)-lactate:ferricytochrome-c 2-oxidoreductase, EC 1.1.2.4, 1.1.99.-
   (R)-lactate [cytoplasm] + 2 ferricytochrome c [mitochondrion] → 2 ferrocytochrome c [mitochondrion] + pyruvate [cytoplasm]
   Genes: (DLD1 [YDL174C] and CYC7 [YEL039C]) or (DLD1 [YDL174C] and CYC1 [YJR048W]) or (CYC7 [YEL039C] and DLD3 [YEL071W]) or (DLD3 [YEL071W] and CYC1 [YJR048W])
   Note: MetaNetX ID curated (PR #220)

12. pyruvate carboxylase, EC 6.4.1.1
   ATP + bicarbonate + pyruvate → ADP + H+ + oxaloacetate + phosphate  (cytoplasm)
   Genes: PYC2 [YBR218C] or PYC1 [YGL062W]

13. hydroxyacylglutathione hydrolase, EC 3.1.2.6
   (R)-S-lactoylglutathione + H2O → (R)-lactate + glutathione + H+  (cytoplasm)
   Genes: GLO2 [YDR272W]

14. lactoylglutathione lyase, EC 4.4.1.5
   glutathione + methylglyoxal → (R)-S-lactoylglutathione  (cytoplasm)
   Genes: GLO1 [YML004C]

Genes: DLD1, CYC7, CYC1, DLD3, ACH1, ACS1, ACS2, ALD5, ALD4, GLO2, GRE3, GRE2, GLO1, MAE1, PYC2, PYC1, LYS21, LYS20, DLD2

Subsystem: Pyruvate metabolism